mannitol cycle in Limosilactobacillus reuteri
Subsystem of I49 (AGStecher/OMM12-Resource), a genome-scale metabolic model of Limosilactobacillus reuteri. It holds 3 reactions and 1 gene.

reaction | equation | compartment | EC | gene rule | PMID
ATP:D-fructose 6-phosphotransferase | ATP + D-Fructose -> H+ + ADP + D-fructose-6-phosphate | cytosol | 2.7.1.4 | QQR14784_1 | -
ATP:D-fructose 6-phosphotransferase | ATP + D-Fructose -> H+ + ADP + 6-O-phosphonato-beta-D-fructofuranose | cytosol | 2.7.1.4 | QQR14784_1 | -
ATP:D-fructose 6-phosphotransferase | ATP + FRUCTOSE -> H+ + ADP + 6-O-phosphonato-beta-D-fructofuranose | cytosol | 2.7.1.4 | QQR14784_1 | -